Pathway: Cationic antimicrobial peptide (CAMP) resistance - Chitinophaga sp. XS-30
KEGG pathway chit01503
Organism: Chitinophaga sp. XS-30 (Prokaryotes > Bacteria > Bacteroidota > Chitinophaga)
Projected from a reference pathway through KEGG orthologs, so not all of it need apply to this organism.
Class: Human Diseases > Drug resistance: antimicrobial

## Interactions and regulation (reference wiring, genes placed by orthology)
- Key: -> activation, -| inhibition, => induced expression, =| repressed expression, --- binding, -+- dissociation, ..> indirect effect, -/- lost interaction, ... state change.
- FW415_01705 [acrA] group (FW415_01705 [acrA], FW415_03900 [acrA], FW415_05865 [acrA], FW415_13285 [acrA], FW415_15345 [acrA], FW415_17160 [acrA], FW415_17175 [acrA], FW415_18280 [acrA]) --- FW415_01710 [acrB] group (FW415_01710 [acrB], FW415_03895 [acrB], FW415_05860 [acrB], FW415_13290 [acrB], FW415_15350 [acrB], FW415_17155 [acrB], FW415_17180 [acrB], FW415_18285 [acrB])
- the complex of FW415_01705 [acrA] group + FW415_01710 [acrB] group --- FW415_00885 [tolC] group (FW415_00885 [tolC], FW415_01715 [tolC], FW415_03905 [tolC], FW415_05250 [tolC], FW415_05855 [tolC], FW415_07010 [tolC], FW415_13730 [tolC], FW415_17150 [tolC], FW415_17170 [tolC], FW415_18275 [tolC])
- lpxA -> KDO2-lipid A

## Genes
- FW415_02610: N-acetylmuramoyl-L-alanine amidase [K01448; EC 3.5.1.28]
- FW415_13110: N-acetylmuramoyl-L-alanine amidase [K01448; EC 3.5.1.28]
- FW415_01660: PDZ domain-containing protein [K04771; EC 3.4.21.107]
- FW415_02180: PDZ domain-containing protein [K04771; EC 3.4.21.107]
- FW415_05465: PDZ domain-containing protein [K04771; EC 3.4.21.107]
- FW415_11660: PDZ domain-containing protein [K04771; EC 3.4.21.107]
- FW415_20695: PDZ domain-containing protein [K04771; EC 3.4.21.107]
- FW415_01705: efflux RND transporter periplasmic adaptor subunit [K03585]
- FW415_03900: efflux RND transporter periplasmic adaptor subunit [K03585]
- FW415_05865: efflux RND transporter periplasmic adaptor subunit [K03585]
- FW415_13285: efflux RND transporter periplasmic adaptor subunit [K03585]
- FW415_15345: efflux RND transporter periplasmic adaptor subunit [K03585]
- FW415_17160: efflux RND transporter periplasmic adaptor subunit [K03585]
- FW415_17175: efflux RND transporter periplasmic adaptor subunit [K03585]
- FW415_18280: efflux RND transporter periplasmic adaptor subunit [K03585]
- FW415_01710: efflux RND transporter permease subunit [K18138]
- FW415_03895: efflux RND transporter permease subunit [K18138]
- FW415_05860: efflux RND transporter permease subunit [K18138]
- FW415_13290: efflux RND transporter permease subunit [K18138]
- FW415_15350: efflux RND transporter permease subunit [K18138]
- FW415_17155: efflux RND transporter permease subunit [K18138]
- FW415_17180: multidrug efflux RND transporter permease subunit [K18138]
- FW415_18285: efflux RND transporter permease subunit [K18138]
- FW415_00885: TolC family protein [K12340]
- FW415_01715: TolC family protein [K12340]
- FW415_03905: TolC family protein [K12340]
- FW415_05250: TolC family protein [K12340]
- FW415_05855: TolC family protein [K12340]
- FW415_07010: TolC family protein [K12340]
- FW415_13730: TolC family protein [K12340]
- FW415_17150: TolC family protein [K12340]
- FW415_17170: TolC family protein [K12340]
- FW415_18275: TolC family protein [K12340]
- lpxA (FW415_06820): acyl-ACP--UDP-N-acetylglucosamine O-acyltransferase [K00677; EC 2.3.1.129]
